121114_Recon2betaRecon (opencobra/cobratoolbox): Eicosanoid metabolism (part 2 of 2)
Organism: Homo sapiens
257 reactions and 93 genes.

reaction | equation | compartment | EC | gene rule | PMID
RE3010X: RE3010 | NAD+ + leukotriene B4(1-) ⇌ H+ + NADH + 12-oxo-leukotriene B4 | peroxisome | 1.1.1.184 | DHRS4 | 11368003, 9799565, 9862787
RE1818X: RE1818 | glutathionate(1-) + 12-oxo-leukotriene B4 ⇌ 12-oxo-c-LTB3 | peroxisome | 2.5.1.18 | GSTK1 | 8244977
RE1819X: RE1819 | H+ + NADPH + 12-oxo-c-LTB3 ⇌ NADP+ + 10,11-dihydro-12R-hydroxy-leukotriene C4 | peroxisome | 1.1.1.184 | DHRS4 | 8244977
RE3430X: RE3430 | H+ + NADH + 12-oxo-leukotriene B4 ⇌ NAD+ + 10,11-dihydro-12-oxo-LTB4 | peroxisome | - | - | 8244977, 9862787
RE3432X: RE3432 | H+ + NADPH + 10,11-dihydro-12-oxo-LTB4 ⇌ NADP+ + 10,11-dihydro-12-epi-leukotriene B4 | peroxisome | 1.1.1.184 | DHRS4 | 8244977, 9862787
RE3446X: RE3446 | CoA + ATP(4-) + 10,11-dihydro-12-epi-leukotriene B4 ⇌ AMP + Diphosphate + 10,11-dihydro-LTB4-CoA | peroxisome | 6.2.1.3 | (SLC27A2) or (ACSL4) or (ACSL3) or (ACSL1) or (ACSL5) or (ACSL6) | 9784915
RE3445X: RE3445 | O2 + 10,11-dihydro-LTB4-CoA → Hydrogen peroxide + 5(S),12(R)-dihydroxy-eicosa-2,8-trans-6,14-cis-tetraenoyl-CoA | peroxisome | 1.3.3.6 | (ACOX3) or (ACAA1) or (ACOX2) or (ACOX1) | 11368003, 9862787
RE3447X: RE3447 | H2O + 5(S),12(R)-dihydroxy-eicosa-2,8-trans-6,14-cis-tetraenoyl-CoA ⇌ 3(S),5(S),12(R)-trihydroxy-eicosa-8-trans-6,14-cis-trienoyl-CoA | peroxisome | 4.2.1.17 | EHHADH | 11368003, 9862787
RE3448X: RE3448 | NAD+ + 3(S),5(S),12(R)-trihydroxy-eicosa-8-trans-6,14-cis-trienoyl-CoA ⇌ H+ + NADH + 3-oxo-5(S),12(R)-dihydroxy-eicosa-8-trans-6,14-cis-trienoyl-CoA | peroxisome | 1.1.1.35 | (HSD17B4) or (EHHADH) | 11368003, 9862787
RE3443X: RE3443 | CoA + 3-oxo-5(S),12(R)-dihydroxy-eicosa-8-trans-6,14-cis-trienoyl-CoA ⇌ Acetyl-CoA + 3(S),10(R)-OH-octadeca-6-trans-4,12-cis-trienoyl-CoA | peroxisome | 2.3.1.16 | ACAA1 | 11368003, 9862787
RE3444X: RE3444 | H2O + 3(S),10(R)-OH-octadeca-6-trans-4,12-cis-trienoyl-CoA ⇌ H+ + CoA + 3(S),10(R)-OH-octadeca-6-trans-4,12-cis-trienoate | peroxisome | 3.1.2.2 | (ACOT8) or (ACOT4) or (BAAT) | 11673457
RE3336X: RE3336 | CoA + 3,5-dioxo-12(R)-hydroxy-eicosa-8E,10E,14Z-trienoyl-CoA ⇌ Acetyl-CoA + 3-oxo-10(R)-hydroxy-octadeca-6E,8E,12Z-trienoyl-CoA | peroxisome | 2.3.1.16 | ACAA1 | 7649996
RE3339X: RE3339 | H2O + 3-oxo-10(R)-hydroxy-octadeca-6E,8E,12Z-trienoyl-CoA ⇌ H+ + CoA + 3-oxo-10(R)-hydroxy-octadeca-6E,8E,12Z-trienoate | peroxisome | 3.1.2.2 | (ACOT8) or (ACOT4) or (BAAT) | 11673457
RE3342X: RE3342 | CoA + 3,5-dioxo-12(S)-hydroxy-eicosa-8E,10E,14Z-trienoyl-CoA ⇌ Acetyl-CoA + 3-oxo-10(S)-hydroxy-octadeca-6E,8E,12Z-trienoyl-CoA | peroxisome | 2.3.1.16 | ACAA1 | 7649996
RE3343X: RE3343 | H2O + 3-oxo-10(S)-hydroxy-octadeca-6E,8E,12Z-trienoyl-CoA ⇌ H+ + CoA + 3-oxo-10(S)-hydroxy-octadeca-6E,8E,12Z-trienoate | peroxisome | 3.1.2.2 | (ACOT8) or (ACOT4) or (BAAT) | 11673457
RE3559X: RE3559 | CoA + 18,20-dioxo-20-CoA-leukotriene B4 ⇌ Acetyl-CoA + 18-CoA-18-oxo-dinorleukotriene B4 | peroxisome | 2.3.1.16 | ACAA1 | 12054595
RE3560X: RE3560 | H2O + 18-CoA-18-oxo-dinorleukotriene B4 ⇌ H+ + CoA + omega-carboxy-trinor-leukotriene B4 | peroxisome | 3.1.2.2 | (ACOT8) or (ACOT4) or (BAAT) | 11673457
RE3575X: RE3575 | CoA + CoA-20-COOH-18-oxo-LTE4 ⇌ Acetyl-CoA + CoA-omega-COOH-dinor-LTE4 | peroxisome | 2.3.1.16 | ACAA1 | 12054595
RE3574X: RE3574 | H2O + CoA-omega-COOH-dinor-LTE4 ⇌ H+ + CoA + 18-carboxy-dinor-LTE4 | peroxisome | 3.1.2.2 | (ACOT8) or (ACOT4) or (BAAT) | 11673457
RE3580X: RE3580 | O2 + CoA-omega-COOH-dinor-LTE4 → Hydrogen peroxide + CoA-18-COOH-16E-dinor-LTE5 | peroxisome | 1.3.3.6 | (ACOX3) or (ACAA1) or (ACOX2) or (ACOX1) | 12054595
RE3581X: RE3581 | H+ + NADPH + CoA-18-COOH-16E-dinor-LTE5 ⇌ NADP+ + CoA-18-COOH-15E-dinor-LTE4 | peroxisome | 1.3.1.34 | DECR2 | 12054595
RE3582X: RE3582 | CoA-18-COOH-15E-dinor-LTE4 ⇌ 16E-18-oxo-18-CoA-dinor-LTE4 | peroxisome | 5.3.3.8 | (ECI2) or (EHHADH) | 12054595
RE3583X: RE3583 | H2O + 16E-18-oxo-18-CoA-dinor-LTE4 ⇌ 16(S)-hydroxy-18-oxo-18-CoA-LTE4 | peroxisome | 4.2.1.17 | EHHADH | 12054595
RE3573X: RE3573 | H+ + NADH + 16,18-oxo-18-CoA-dinor-LTE4 ⇌ NAD+ + 16(S)-hydroxy-18-oxo-18-CoA-LTE4 | peroxisome | 1.1.1.35 | (HSD17B4) or (EHHADH) | 12054595
RE3011M: RE3011 | NAD+ + 20-hydroxy-leukotriene B4(1-) ⇌ H+ + NADH + 20-oxo-leukotriene B4 | mitochondrion | 1.1.1.1 | ADHFE1 | 11368003, 9799565, 9862787
RE3012M: RE3012 | H2O + NAD+ + 20-oxo-leukotriene B4 ⇌ 2 H+ + NADH + 20-carboxy-leukotriene-B4 | mitochondrion | 1.2.1.3 | (ALDH2) or (ALDH1B1) or (ALDH7A1) | 11368003, 9799565, 9862787
RE3597M: RE3597 | H+ + NADPH + 20-carboxy-leukotriene-B4 ⇌ NADP+ + 20-COOH-10,11-dihydro-LTB4 | mitochondrion | 1.1.1.184 | DHRS4 | 8847485, 9862787
RE3012C: RE3012 | H2O + NAD+ + 20-oxo-leukotriene B4 ⇌ 2 H+ + NADH + 20-carboxy-leukotriene-B4 | cytosol | 1.2.1.3 | (ALDH9A1) or (ALDH3A1) | 11368003, 9799565, 9862787
RE3562C: RE3562 | ATP(4-) + CoA + 20-carboxy-leukotriene-B4 ⇌ AMP + Diphosphate + 20-CoA-20-oxo-leukotriene B4 | cytosol | 6.2.1.3 | ACSL6 | 9784915
RE3014C: RE3014 | O2 + H+ + NADPH + 20-hydroxy-leukotriene B4(1-) → H2O + NADP+ + 20-dihydroxyleukotriene B4 | cytosol | 1.14.13.30 | - | 11368003, 9799565, 9862787
RE3015C: RE3015 | O2 + H+ + NADPH + 20-dihydroxyleukotriene B4 → H2O + NADP+ + 20-trihydroxy-leukotriene-B4 | cytosol | 1.14.13.30 | - | 11368003, 9799565, 9862787
RE3014R: RE3014 | O2 + H+ + NADPH + 20-hydroxy-leukotriene B4(1-) → H2O + NADP+ + 20-dihydroxyleukotriene B4 | endoplasmic reticulum | 1.14.13.30 | (CYP4F2) or (CYP4F3) or (CYP4F22) | 11368003, 9799565, 9862787
RE3307C: RE3307 | NADP+ + 6-trans-leukotriene B4 ⇌ H+ + NADPH + 5-oxo-6-trans-leukotriene B4 | cytosol | 1.1.1.184 | (CBR3) or (CBR1) | 9694844
RE3307M: RE3307 | NADP+ + 6E-12-epi-leukotriene B4 ⇌ H+ + NADPH + 5-oxo-6E-12-epi-leukotriene B4 | mitochondrion | 1.1.1.184 | DHRS4 | 9694844
RE3308M: RE3308 | H+ + NADPH + 5-oxo-6E-12-epi-leukotriene B4 ⇌ NADP+ + 6,7-dihydro-5-oxo-12-epi-leukotriene B | mitochondrion | 1.14.14.1 | - | 9694844
RE3307X: RE3307 | NADP+ + 6E-12-epi-leukotriene B4 ⇌ H+ + NADPH + 5-oxo-6E-12-epi-leukotriene B4 | peroxisome | 1.1.1.184 | DHRS4 | 9694844
RE3308X: RE3308 | H+ + NADPH + 5-oxo-6E-12-epi-leukotriene B4 ⇌ NADP+ + 6,7-dihydro-5-oxo-12-epi-leukotriene B | peroxisome | 1.14.14.1 | - | 9694844
RE3335X: RE3335 | CoA + ATP(4-) + 6,7-dihydro-5-oxo-12-epi-leukotriene B ⇌ AMP + Diphosphate + 5-oxo-12(R)-hydroxy-eicosa-8E,10E,14Z-trienoyl-CoA | peroxisome | 6.2.1.3 | (SLC27A2) or (ACSL4) or (ACSL3) or (ACSL1) or (ACSL5) or (ACSL6) | 9784915
RE3334X: RE3334 | O2 + 5-oxo-12(R)-hydroxy-eicosa-8E,10E,14Z-trienoyl-CoA → Hydrogen peroxide + 5-oxo-12(R)-hydroxy-eicosa-2E,8E,10E,14Z-tetraenoyl-CoA | peroxisome | 1.3.3.6 | (ACOX3) or (ACAA1) or (ACOX2) or (ACOX1) | 7649996
RE3337X: RE3337 | H2O + 5-oxo-12(R)-hydroxy-eicosa-2E,8E,10E,14Z-tetraenoyl-CoA ⇌ 3(S),12(R)-dihydroxy-5-oxo-eicosa-8E,10E,14Z-trienoyl-CoA | peroxisome | 4.2.1.17 | EHHADH | 7649996
RE3338X: RE3338 | NAD+ + 3(S),12(R)-dihydroxy-5-oxo-eicosa-8E,10E,14Z-trienoyl-CoA ⇌ H+ + NADH + 3,5-dioxo-12(R)-hydroxy-eicosa-8E,10E,14Z-trienoyl-CoA | peroxisome | 1.1.1.35 | (HSD17B4) or (EHHADH) | 7649996
RE3345X: RE3345 | CoA + ATP(4-) + 6,7-dihydro-5-oxo-12-epi-leukotriene B ⇌ AMP + Diphosphate + 5-oxo-12(S)-hydroxy-eicosa-8E,10E,14Z-trienoyl-CoA | peroxisome | 6.2.1.3 | (SLC27A2) or (ACSL4) or (ACSL3) or (ACSL1) or (ACSL5) or (ACSL6) | 9784915
RE3341X: RE3341 | O2 + 5-oxo-12(S)-hydroxy-eicosa-8E,10E,14Z-trienoyl-CoA → Hydrogen peroxide + 5-oxo-12(S)-hydroxy-eicosa-2E,8E,10E,14Z-tetraenoyl-CoA | peroxisome | 1.3.3.6 | (ACOX3) or (ACAA1) or (ACOX2) or (ACOX1) | 7649996
RE3344X: RE3344 | H2O + 5-oxo-12(S)-hydroxy-eicosa-2E,8E,10E,14Z-tetraenoyl-CoA ⇌ 3(S),12(S)-dihydroxy-5-oxo-eicosa-8E,10E,14Z-trienoyl-CoA | peroxisome | 4.2.1.17 | EHHADH | 7649996
RE3340X: RE3340 | NAD+ + 3(S),12(S)-dihydroxy-5-oxo-eicosa-8E,10E,14Z-trienoyl-CoA ⇌ H+ + NADH + 3,5-dioxo-12(S)-hydroxy-eicosa-8E,10E,14Z-trienoyl-CoA | peroxisome | 1.1.1.35 | (HSD17B4) or (EHHADH) | 7649996
RE3308C: RE3308 | H+ + NADPH + 5-oxo-6E-12-epi-leukotriene B4 ⇌ NADP+ + 6,7-dihydro-5-oxo-12-epi-leukotriene B | cytosol | 1.14.14.1 | - | 9694844
RE3345C: RE3345 | ATP(4-) + CoA + 6,7-dihydro-5-oxo-12-epi-leukotriene B ⇌ AMP + Diphosphate + 5-oxo-12(S)-hydroxy-eicosa-8E,10E,14Z-trienoyl-CoA | cytosol | 6.2.1.3 | ACSL6 | 9784915
RE3308R: RE3308 | H+ + NADPH + 5-oxo-6E-12-epi-leukotriene B4 ⇌ NADP+ + 6,7-dihydro-5-oxo-12-epi-leukotriene B | endoplasmic reticulum | 1.14.14.1 | (CYP1A1) or (CYP1A2) or (CYP2E1) or (CYP3A4) or (CYP2C8) or (CYP2D6) or (CYP2A6) or (CYP19A1) or (CYP2C9) or (CYP4B1) or (CYP2B6) or (CYP3A5) or (CYP2A7) or (CYP3A7) or (CYP2F1) or (CYP2C18) or (CYP2J2) or (CYP4F8) or (CYP1B1) or (CYP2A13) or (CYP4Z1) or (CYP4X1) or (CYP2S1) or (CYP3A43) or (CYP4F11) or (CYP4F12) | 9694844
RE3335R: RE3335 | ATP(4-) + CoA + 6,7-dihydro-5-oxo-12-epi-leukotriene B ⇌ AMP + Diphosphate + 5-oxo-12(R)-hydroxy-eicosa-8E,10E,14Z-trienoyl-CoA | endoplasmic reticulum | 6.2.1.3 | (SLC27A2) or (ACSL4) or (ACSL3) or (ACSL1) or (ACSL5) or (ACSL6) | 9784915
RE3345R: RE3345 | ATP(4-) + CoA + 6,7-dihydro-5-oxo-12-epi-leukotriene B ⇌ AMP + Diphosphate + 5-oxo-12(S)-hydroxy-eicosa-8E,10E,14Z-trienoyl-CoA | endoplasmic reticulum | 6.2.1.3 | (SLC27A2) or (ACSL4) or (ACSL3) or (ACSL1) or (ACSL5) or (ACSL6) | 9784915
RE3310C: RE3310 | NADP+ + 6,7-dihydro-leukotriene B4 ⇌ H+ + NADPH + 6,7-dihydro-5-oxo-leukotriene B4 | cytosol | 1.14.14.1 | - | 9694844
RE3335C: RE3335 | ATP(4-) + CoA + 6,7-dihydro-5-oxo-leukotriene B4 ⇌ AMP + Diphosphate + 5-oxo-12(R)-hydroxy-eicosa-8E,10E,14Z-trienoyl-CoA | cytosol | 6.2.1.3 | ACSL6 | 9784915
RE3310R: RE3310 | NADP+ + 6,7-dihydro-leukotriene B4 ⇌ H+ + NADPH + 6,7-dihydro-5-oxo-leukotriene B4 | endoplasmic reticulum | 1.14.14.1 | (CYP1A1) or (CYP1A2) or (CYP2E1) or (CYP3A4) or (CYP2C8) or (CYP2D6) or (CYP2A6) or (CYP19A1) or (CYP2C9) or (CYP4B1) or (CYP2B6) or (CYP3A5) or (CYP2A7) or (CYP3A7) or (CYP2F1) or (CYP2C18) or (CYP2J2) or (CYP4F8) or (CYP1B1) or (CYP2A13) or (CYP4Z1) or (CYP4X1) or (CYP2S1) or (CYP3A43) or (CYP4F11) or (CYP4F12) | 9694844
RE3338C: RE3338 | NAD+ + 3(S),12(R)-dihydroxy-5-oxo-eicosa-8E,10E,14Z-trienoyl-CoA ⇌ H+ + NADH + 3,5-dioxo-12(R)-hydroxy-eicosa-8E,10E,14Z-trienoyl-CoA | cytosol | 1.1.1.35 | HSD17B10 | 7649996
RE3339C: RE3339 | H2O + 3-oxo-10(R)-hydroxy-octadeca-6E,8E,12Z-trienoyl-CoA ⇌ H+ + CoA + 3-oxo-10(R)-hydroxy-octadeca-6E,8E,12Z-trienoate | cytosol | 3.1.2.2 | (ACOT6) or (ACOT1) or (BAAT) | 11673457
RE3340C: RE3340 | NAD+ + 3(S),12(S)-dihydroxy-5-oxo-eicosa-8E,10E,14Z-trienoyl-CoA ⇌ H+ + NADH + 3,5-dioxo-12(S)-hydroxy-eicosa-8E,10E,14Z-trienoyl-CoA | cytosol | 1.1.1.35 | HSD17B10 | 7649996
RE3343C: RE3343 | H2O + 3-oxo-10(S)-hydroxy-octadeca-6E,8E,12Z-trienoyl-CoA ⇌ H+ + CoA + 3-oxo-10(S)-hydroxy-octadeca-6E,8E,12Z-trienoate | cytosol | 3.1.2.2 | (ACOT6) or (ACOT1) or (BAAT) | 11673457
RE3421M: RE3421 | Prostaglandin J2 ⇌ delta12-Prostaglandin J2 | mitochondrion | - | - | 11786541, 8521498
RE3534M: RE3534 | glutathionate(1-) + delta12-Prostaglandin J2 ⇌ S-(9-deoxy-delta9,12-PGD2)-glutathione | mitochondrion | 2.5.1.18 | (GSTZ1) or (MGST1) or (GSTK1) | 9755286
RE3434R: RE3434 | O2 + H+ + NADPH + 10,11-dihydro-12-epi-leukotriene B4 → H2O + NADP+ + 20-OH-10,11-dihydro-leukotriene B4 | endoplasmic reticulum | 1.14.13.30 | (CYP4F2) or (CYP4F3) or (CYP4F22) | 8244977, 9862787
RE3436R: RE3436 | O2 + H+ + NADPH + 20-OH-10,11-dihydro-leukotriene B4 → H2O + NADP+ + 10,11-dihydro-20-dihydroxy-LTB4 | endoplasmic reticulum | 1.14.13.30 | (CYP4F2) or (CYP4F3) or (CYP4F22) | 8244977, 9862787
RE3435R: RE3435 | O2 + H+ + NADPH + 10,11-dihydro-20-dihydroxy-LTB4 → H2O + NADP+ + 10,11-dihydro-20-trihydroxy-leukotriene B4 | endoplasmic reticulum | 1.14.13.30 | (CYP4F2) or (CYP4F3) or (CYP4F22) | 8244977, 9862787
RE3444C: RE3444 | H2O + 3(S),10(R)-OH-octadeca-6-trans-4,12-cis-trienoyl-CoA ⇌ H+ + CoA + 3(S),10(R)-OH-octadeca-6-trans-4,12-cis-trienoate | cytosol | 3.1.2.2 | (ACOT6) or (ACOT1) or (BAAT) | 11673457
RE3446R: RE3446 | ATP(4-) + CoA + 10,11-dihydro-12-epi-leukotriene B4 ⇌ AMP + Diphosphate + 10,11-dihydro-LTB4-CoA | endoplasmic reticulum | 6.2.1.3 | (SLC27A2) or (ACSL4) or (ACSL3) or (ACSL1) or (ACSL5) or (ACSL6) | 9784915
RE3448C: RE3448 | NAD+ + 3(S),5(S),12(R)-trihydroxy-eicosa-8-trans-6,14-cis-trienoyl-CoA ⇌ H+ + NADH + 3-oxo-5(S),12(R)-dihydroxy-eicosa-8-trans-6,14-cis-trienoyl-CoA | cytosol | 1.1.1.35 | HSD17B10 | 11368003, 9862787
RE3485C: RE3485 | O2 + timnodonate → 5-hydroperoxy-EPA | cytosol | 1.13.11.34 | - | 10617998
RE3486C: RE3486 | 5-hydroperoxy-EPA ⇌ H2O + leukotriene A5 | cytosol | - | - | 8847485
RE3491C: RE3491 | H2O + leukotriene A5 ⇌ leukotriene B5 | cytosol | 3.3.2.6 | - | 6096400, 6330066
RE3506C: RE3506 | O2 + H+ + NADPH + leukotriene B5 → H2O + NADP+ + 20-hydroxy-leukotriene B5 | cytosol | 1.14.13.30 | - | 8847485
RE3492C: RE3492 | H2O + leukotriene A5 ⇌ 5,12-dihydroxy-6E-LTB5 | cytosol | - | - | 8847485
RE3495C: RE3495 | Reduced glutathione + leukotriene A5 ⇌ leukotriene C5 | cytosol | 4.4.1.20 | - | 6096400, 6330066
RE3494C: RE3494 | H2O + leukotriene C5 ⇌ L-glutamate(1-) + leukotriene D5 | cytosol | 2.3.2.2 | - | 6096400, 6330066
RE3493C: RE3493 | 2 H+ + 5-hydroperoxy-EPA ⇌ H2O + 5-HEPE | cytosol | - | - | 6330066
RE3502C: RE3502 | NADP+ + 5-HEPE ⇌ H+ + NADPH + 5-oxo-EPE | cytosol | 1.1.1.184 | (CBR3) or (CBR1) | 8847485
RE3485N: RE3485 | dioxygen + timnodonate → 5-hydroperoxy-EPA | nucleus | 1.13.11.34 | ALOX5 | 10617998
RE3488C: RE3488 | O2 + timnodonate → 15(R)-hydroperoxy-EPE | cytosol | 1.14.99.1 | - | 11034610
RE3488N: RE3488 | dioxygen + timnodonate → 15(R)-hydroperoxy-EPE | nucleus | 1.14.99.1 | (PTGS1) or (PTGS2) | 11034610
RE3488R: RE3488 | O2 + timnodonate → 15(R)-hydroperoxy-EPE | endoplasmic reticulum | 1.14.99.1 | (PTGS1) or (PTGS2) | 11034610
RE3488X: RE3488 | O2 + timnodonate → 15(R)-hydroperoxy-EPE | peroxisome | 1.14.99.1 | ACOX2 | 11034610
RE3490C: RE3490 | 2 H+ + 15(S)-hydroperoxy-EPE ⇌ H2O + 15(S)-HEPE | cytosol | - | - | 11034610
RE3496C: RE3496 | PGH3 ⇌ prostaglandin-e3 | cytosol | 5.3.99.3 | - | 12234478
RE3496N: RE3496 | PGH3 ⇌ Prostaglandin E3 | nucleus | 5.3.99.3 | PTGES3 | 12234478
RE3498N: RE3498 | dioxygen + 15(R)-HEPE → H2O + 5(S),6(S)-epoxy-15(R)-HEPE | nucleus | 1.13.11.34 | ALOX5 | 11034610
RE3498R: RE3498 | O2 + 15(R)-HEPE → H2O + 5(S),6(S)-epoxy-15(R)-HEPE | endoplasmic reticulum | 1.13.11.34 | - | 11034610
RE3500R: RE3500 | H2O + 5(S),6(S)-epoxy-15(R)-HEPE ⇌ 15-epi-lipoxin B5 | endoplasmic reticulum | 3.3.2.9 | EPHX1 | 11034610
RE3501R: RE3501 | H2O + 5(S),6(S)-epoxy-15(R)-HEPE ⇌ 15-epi-lipoxin A5 | endoplasmic reticulum | 3.3.2.9 | EPHX1 | 11034610
RE3500C: RE3500 | H2O + 5(S),6(S)-epoxy-15(R)-HEPE ⇌ 15-epi-lipoxin B5 | cytosol | 3.3.2.9 | EPHX2 | 11034610
RE3500X: RE3500 | H2O + 5(S),6(S)-epoxy-15(R)-HEPE ⇌ 15-epi-lipoxin B5 | peroxisome | 3.3.2.9 | EPHX2 | 11034610
RE3501C: RE3501 | H2O + 5(S),6(S)-epoxy-15(R)-HEPE ⇌ 15-epi-lipoxin A5 | cytosol | 3.3.2.9 | EPHX2 | 11034610
RE3501X: RE3501 | H2O + 5(S),6(S)-epoxy-15(R)-HEPE ⇌ 15-epi-lipoxin A5 | peroxisome | 3.3.2.9 | EPHX2 | 11034610
RE3502X: RE3502 | NADP+ + 5-HEPE ⇌ H+ + NADPH + 5-oxo-EPE | peroxisome | 1.1.1.184 | DHRS4 | 8847485
RE3503C: RE3503 | O2 + 18R-HEPE → H2O + 5,6-epoxy,18R-HEPE | cytosol | 1.13.11.34 | - | 11034610
RE3499C: RE3499 | H2O + 5,6-epoxy,18R-HEPE ⇌ 5,12,18R-TriHEPE | cytosol | - | - | 11034610
RE3503N: RE3503 | dioxygen + 18R-HEPE → H2O + 5,6-epoxy,18R-HEPE | nucleus | 1.13.11.34 | ALOX5 | 11034610
RE3506R: RE3506 | O2 + H+ + NADPH + leukotriene B5 → H2O + NADP+ + 20-hydroxy-leukotriene B5 | endoplasmic reticulum | 1.14.13.30 | (CYP4F2) or (CYP4F3) or (CYP4F22) | 8847485
RE3532C: RE3532 | Reduced glutathione + 9-deoxy-delta12-PGD2 ⇌ S-(9-deoxy-delta12-PGD2)-glutathione | cytosol | 2.5.1.18 | - | 9755286
RE3537C: RE3537 | H+ + NADPH + S-(9-deoxy-delta12-PGD2)-glutathione ⇌ NADP+ + S-(11-hydroxy-9-deoxy-delta12-PGD2)-glutathione | cytosol | 1.1.1.188 | - | 9755286
RE3532M: RE3532 | glutathionate(1-) + 9-deoxy-delta12-PGD2 ⇌ S-(9-deoxy-delta12-PGD2)-glutathione | mitochondrion | 2.5.1.18 | (GSTZ1) or (MGST1) or (GSTK1) | 9755286
RE3533C: RE3533 | Reduced glutathione + Prostaglandin J2 ⇌ S-(PGJ2)-glutathione | cytosol | 2.5.1.18 | - | 9755286
RE3533M: RE3533 | glutathionate(1-) + Prostaglandin J2 ⇌ S-(PGJ2)-glutathione | mitochondrion | 2.5.1.18 | (GSTZ1) or (MGST1) or (GSTK1) | 9755286
RE3534C: RE3534 | Reduced glutathione + delta12-Prostaglandin J2 ⇌ S-(9-deoxy-delta9,12-PGD2)-glutathione | cytosol | 2.5.1.18 | - | 9755286
RE3536C: RE3536 | H+ + NADPH + S-(9-deoxy-delta9,12-PGD2)-glutathione ⇌ NADP+ + S-(11-OH-9-deoxy-delta9,12-PGD2)-glutathione | cytosol | 1.1.1.188 | - | 9755286
RE3550X: RE3550 | H+ + O2 + NADPH + leukotriene E4(1-) → H2O + NADP+ + 20-hydroxy-leukotriene E4(1-) | peroxisome | 1.14.13.34 | - | 12054595
RE3551X: RE3551 | NAD+ + 20-hydroxy-leukotriene E4(1-) ⇌ H+ + NADH + 20-oxo-leukotriene E4 | peroxisome | 1.1.1.1 | - | 12054595
RE3552X: RE3552 | NAD+ + H2O + 20-oxo-leukotriene E4 ⇌ 2 H+ + NADH + 20-COOH-leukotriene E4 | peroxisome | 1.2.1.3 | - | 12054595
RE3577X: RE3577 | CoA + ATP(4-) + 20-COOH-leukotriene E4 ⇌ AMP + Diphosphate + CoA-20-COOH-LTE4 | peroxisome | 6.2.1.3 | (SLC27A2) or (ACSL4) or (ACSL3) or (ACSL1) or (ACSL5) or (ACSL6) | 9784915
RE3576X: RE3576 | O2 + CoA-20-COOH-LTE4 → Hydrogen peroxide + 18E-20-oxo-20-CoA-LTE4 | peroxisome | 1.3.3.6 | (ACOX3) or (ACAA1) or (ACOX2) or (ACOX1) | 12054595
RE3578X: RE3578 | H2O + 18E-20-oxo-20-CoA-LTE4 ⇌ 18(R)-hydroxy-20-oxo-20-CoA-LTE4 | peroxisome | 4.2.1.17 | EHHADH | 12054595
RE3572X: RE3572 | H+ + NADH + CoA-20-COOH-18-oxo-LTE4 ⇌ NAD+ + 18(R)-hydroxy-20-oxo-20-CoA-LTE4 | peroxisome | 1.1.1.35 | (HSD17B4) or (EHHADH) | 12054595
RE3554C: RE3554 | Reduced glutathione + prostaglandin-a2 ⇌ S-(PGA2)-glutathione | cytosol | 2.5.1.18 | - | 9755286
RE3554R: RE3554 | glutathionate(1-) + Prostaglandin A2 ⇌ S-(PGA2)-glutathione | endoplasmic reticulum | 2.5.1.18 | (MGST3) or (MGST2) or (MGST1) | 9755286
RE3557M: RE3557 | glutathionate(1-) + prostaglandin A1(1-) ⇌ S-(PGA1)-glutathione | mitochondrion | 2.5.1.18 | (GSTZ1) or (MGST1) or (GSTK1) | 9755286
RE3557R: RE3557 | glutathionate(1-) + prostaglandin A1(1-) ⇌ S-(PGA1)-glutathione | endoplasmic reticulum | 2.5.1.18 | (MGST3) or (MGST2) or (MGST1) | 9755286
RE3560C: RE3560 | H2O + 18-CoA-18-oxo-dinorleukotriene B4 ⇌ H+ + CoA + omega-carboxy-trinor-leukotriene B4 | cytosol | 3.1.2.2 | (ACOT6) or (ACOT1) or (BAAT) | 11673457
RE3562X: RE3562 | CoA + ATP(4-) + 20-carboxy-leukotriene-B4 ⇌ AMP + Diphosphate + 20-CoA-20-oxo-leukotriene B4 | peroxisome | 6.2.1.3 | (SLC27A2) or (ACSL4) or (ACSL3) or (ACSL1) or (ACSL5) or (ACSL6) | 9784915
RE3561X: RE3561 | O2 + 20-CoA-20-oxo-leukotriene B4 → Hydrogen peroxide + 18E-20-oxo-20-CoA-LTB4 | peroxisome | 1.3.3.6 | (ACOX3) or (ACAA1) or (ACOX2) or (ACOX1) | 12054595
RE3563X: RE3563 | H2O + 18E-20-oxo-20-CoA-LTB4 ⇌ 20-CoA-20-oxo-18R-hydroxyleucotriene B4 | peroxisome | 4.2.1.17 | EHHADH | 12054595
RE3564X: RE3564 | NAD+ + 20-CoA-20-oxo-18R-hydroxyleucotriene B4 ⇌ H+ + NADH + 18,20-dioxo-20-CoA-leukotriene B4 | peroxisome | 1.1.1.35 | (HSD17B4) or (EHHADH) | 12054595
RE3564C: RE3564 | NAD+ + 20-CoA-20-oxo-18R-hydroxyleucotriene B4 ⇌ H+ + NADH + 18,20-dioxo-20-CoA-leukotriene B4 | cytosol | 1.1.1.35 | HSD17B10 | 12054595
RE3566C: RE3566 | prostaglandin-a2 ⇌ prostaglandin-c2 | cytosol | - | - | 234423
RE3570C: RE3570 | 2 H+ + 15-hydroperoxyeicosa-8Z,11Z,13E-trienoate ⇌ H2O + 15-hydroxy-(8Z,11Z,13E)-eicosatrienoate | cytosol | - | - | 10617998, 1329675
RE3571C: RE3571 | 2 O2 + (8Z,11Z,14Z)-eicosatrienoic acid → prostaglandin G1 | cytosol | 1.14.99.1 | - | 9115911, 9732298
RE3571R: RE3571 | 2 O2 + (8Z,11Z,14Z)-eicosatrienoic acid → prostaglandin G1 | endoplasmic reticulum | 1.14.99.1 | (PTGS1) or (PTGS2) | 9115911, 9732298
RE3586X: RE3586 | H2O + 13E-tetranor-16-oxo-16-CoA-LTE4 ⇌ H+ + CoA + 13E-tetranor-16-carboxy-LTE4 | peroxisome | 3.1.2.2 | (ACOT8) or (ACOT4) or (BAAT) | 11673457
RE3587N: RE3587 | prostaglandin H1 ⇌ prostaglandin E1(1-) | nucleus | 5.3.99.3 | PTGES3 | 9115911, 9732298
RE3596M: RE3596 | H+ + NADPH + 12-oxo-20-carboxy-leukotriene B4 ⇌ NADP+ + 12-oxo-10,11-dihydro-20-COOH-LTB4 | mitochondrion | 1.1.1.184 | DHRS4 | 8244977, 9862787
RE3596X: RE3596 | H+ + NADPH + 12-oxo-20-carboxy-leukotriene B4 ⇌ NADP+ + 12-oxo-10,11-dihydro-20-COOH-LTB4 | peroxisome | 1.1.1.184 | DHRS4 | 8244977, 9862787
RE3597X: RE3597 | H+ + NADPH + 20-carboxy-leukotriene-B4 ⇌ NADP+ + 20-COOH-10,11-dihydro-LTB4 | peroxisome | 1.1.1.184 | DHRS4 | 8847485, 9862787